Peptostreptococcaceae_MAG_01_testmultiplegenomes (TheMEMOLab/SalmonMicrobialGenomeAtlas_SMGA): Propanoate metabolism
Organism: an organism or community that the file does not name
3 reactions and 7 genes.
The model file names no subsystems; reactions are grouped by the subsystem or pathway that their identifiers have in BiGG, VMH, KEGG or MetaCyc, so a group may be only a fragment of its pathway.

1. glycerone phosphate phosphate lyase methylglyoxal forming, EC 4.2.3.3
   Dihydroxyacetone phosphate -> Phosphate + Methylglyoxal  (cytosol)
   Genes: Peptostreptococcaceae_MAG_01__testmultiplegenomes.RAST.CDS.792

2. propanoyl CoA formate C propanoyltransferase, EC 2.3.1.-, 2.3.1.54
   CoA + 2-Oxobutanoate <-> Formate + Propanoyl-CoA  (cytosol)
   Genes: Peptostreptococcaceae_MAG_01__testmultiplegenomes.RAST.CDS.1453 or Peptostreptococcaceae_MAG_01__testmultiplegenomes.RAST.CDS.1577 or Peptostreptococcaceae_MAG_01__testmultiplegenomes.RAST.CDS.2133

3. propanoyl CoA phosphate propanoyltransferase, EC 2.3.1.-, 2.3.1.222, 2.3.1.8
   Phosphate + Propanoyl-CoA <-> CoA + Propanoyl phosphate  (cytosol)
   Genes: Peptostreptococcaceae_MAG_01__testmultiplegenomes.RAST.CDS.1340 or Peptostreptococcaceae_MAG_01__testmultiplegenomes.RAST.CDS.1511 or Peptostreptococcaceae_MAG_01__testmultiplegenomes.RAST.CDS.182

Genes: Peptostreptococcaceae_MAG_01__testmultiplegenomes.RAST.CDS.1340, Peptostreptococcaceae_MAG_01__testmultiplegenomes.RAST.CDS.1511, Peptostreptococcaceae_MAG_01__testmultiplegenomes.RAST.CDS.182, Peptostreptococcaceae_MAG_01__testmultiplegenomes.RAST.CDS.792, Peptostreptococcaceae_MAG_01__testmultiplegenomes.RAST.CDS.1453, Peptostreptococcaceae_MAG_01__testmultiplegenomes.RAST.CDS.1577, Peptostreptococcaceae_MAG_01__testmultiplegenomes.RAST.CDS.2133